blankName (saracardoso/Metabolic_Models): CoA synthesis
Organism: Homo sapiens
3 reactions and 1 gene.

- H2O + dephospho-CoA => AMP + 2 H+ + phosphopantetheine in the extracellular. Pyrophasphatase (Dephospho Coenzyme A, Extracellular), no gene assigned. MetaNetX MNXR97763. Closed in the default model.
- H2O + phosphopantetheine => Pi + pantetheine in the extracellular. Phosphatase, Extracellular, no gene assigned. MetaNetX MNXR102343. Closed in the default model.
- ATP + cysteine + D-4-phosphopantothenate => (R)-4-phosphopantothenoyl-cysteine + AMP + H+ + PPi in the cytosol. Phosphopantothenate-Cysteine Ligase (EC 3.1.3.4), encoded by PPCS. MetaNetX MNXR103120.